Pathway: Carbon fixation pathways in prokaryotes - Enterobacter sp. HNDS-6
KEGG pathway enth00720
Organism: Enterobacter sp. HNDS-6 (Prokaryotes > Bacteria > Enterobacteria > Enterobacter)
Projected from a reference pathway through KEGG orthologs, so not all of it need apply to this organism.
Only part of this genome's gene assignments is listed here.
Class: Metabolism > Energy metabolism

Carbon fixation is an important pathway for autotrophs living in various environments. Plants and cyanobacteria fix CO2 as organic compounds using solar energy mainly by the reductive pentose phosphate cycle (also called Calvin cycle, Calvin-Benson cycle, or Calvin-Benson-Bassham cycle). There are, at least, five additional carbon fixation pathways known to exist in autotrophic bacteria and archaea, which differ in reducing compounds, energy source, and oxygen sensitivity of enzymes. (i) The reductive citric acid cycle (Arnon-Buchanan cycle) is found in microaerophiles and anaerobes, such as green sulfur bacteria. In one complete turn of this cycle, four molecules of CO2 are fixed by the enzymes that are sensitive to oxygen, resulting in the production of one molecule of oxaloacetate, which is itself an intermediate of the cycle. (ii) The reductive acetyl-CoA pathway (Wood-Ljungdahl pathway) is found in strictly anaerobic bacteria and archaea (Proteobacteria, Planctomycetes, Spirochaetes, and Euryarchaeota), some of which are methane-forming. A bifunctional enzyme, carbon monoxide dehydrogenase/acetyl-CoA synthase, catalyzes the reactions from CO2 to CO and from CO2 to a methyl group, and then to generate acetyl-CoA. (iii) The 3-hydroxypropionate bicycle is found in some green non-sulphur bacteria of the family Chloroflexaceae. In one complete turn of this bicycle, three molecules of bicarbonate are converted into one molecule of pyruvate. In addition, this bicycle provides the secondary benefit of useful intermediates for biosynthesis: acetyl-CoA, glyoxylate, and succinyl-CoA. (iv) The hydroxypropionate-hydroxybutyrate cycle is found in aerobic Crenarchaeota, Acidianus, Metallosphaera, and Sulfolobales. Some of the intermediates and the carboxylation reactions are the same as in the 3-hydroxypropionate bicycle. One complete turn of this cycle generates two molecules of acetyl-CoA, one of which is reutilized in the the cycle and the other is removed for cell material biosynthesis. (v) The dicarboxylate-hydroxybutyrate cycle was named after its intermediates: succinate (a kind of dicarboxylate) and hydroxybutyrate. This cycle has been found only in Ignicoccus hospitals, a strictly anaerobic hyperthermophilic archaea. Recent genome study suggests that this cycle may exist in Desulfurococcales (to which Ignicoccus belongs) and Thermoproteales (a taxon close to the origin of archaea). The first half of the cycle, from acetyl-CoA to succinate-CoA, corresponds to the reductive citric acid cycle and the latter half of the cycle, from succinate-CoA to two molecules of acetyl-CoA, corresponds to the hydroxypropionate-hydroxybutyrate cycle.

## Phosphate acetyltransferase-acetate kinase pathway, acetyl-CoA => acetate (module M00579, complete in this genome)
(1) Acetyl-CoA <=> Acetyl phosphate. Acetyl-CoA + Orthophosphate <=> CoA + Acetyl phosphate (R00230, EC 2.3.1.8). Catalysed by phosphate acetyltransferase: pta (ABFI50_02495).
(2) Acetyl phosphate <=> Acetate. ATP + Acetate <=> ADP + Acetyl phosphate (R00315, EC 2.7.2.1). Catalysed by acetate kinase: ackA (ABFI50_02490).

## Reductive citrate cycle (Arnon-Buchanan cycle) (module M00173, partly present)
(1) Acetyl-CoA => Pyruvate. 2 Reduced ferredoxin + Acetyl-CoA + CO2 + 2 H+ <=> 2 Oxidized ferredoxin + Pyruvate + CoA (R01196, EC 1.2.7.1). Catalysed by pyruvate-ferredoxin/flavodoxin oxidoreductase: nifJ (ABFI50_20870). Alternatively: Pyruvate + CoA + Oxidized flavodoxin <=> Acetyl-CoA + CO2 + Reduced flavodoxin (R10866, EC 1.2.8.1). Catalysed by pyruvate-ferredoxin/flavodoxin oxidoreductase: nifJ.
(2) Pyruvate => Phosphoenolpyruvate. Reaction R00199 or R00206.
(3) Phosphoenolpyruvate => Oxaloacetate. Orthophosphate + Oxaloacetate <=> H2O + Phosphoenolpyruvate + CO2 (R00345, EC 4.1.1.31). Catalysed by phosphoenolpyruvate carboxylase: ppc (ABFI50_08535).
(4) Oxaloacetate => (S)-Malate. (S)-Malate + NAD+ <=> Oxaloacetate + NADH + H+ (R00342, EC 1.1.1.37). Catalysed by malate dehydrogenase: mdh (ABFI50_06770).
(5) (S)-Malate <=> Fumarate. (S)-Malate <=> Fumarate + H2O (R01082, EC 4.2.1.2). Catalysed by fumarate hydratase D: fumD (ABFI50_18445); fumarate hydratase, class II: fumC (ABFI50_18740).
(6) Fumarate <=> Succinate. Quinone + Succinate <=> Hydroquinone + Fumarate (R02164, EC 1.3.5.1). Catalysed by succinate dehydrogenase flavoprotein subunit: sdhA (ABFI50_15535); succinate dehydrogenase iron-sulfur subunit: sdhB (ABFI50_15540); succinate dehydrogenase membrane anchor subunit: sdhD (ABFI50_15530); succinate dehydrogenase flavoprotein subunit: frdA (ABFI50_11060); succinate dehydrogenase iron-sulfur subunit: frdB (ABFI50_11055); succinate dehydrogenase subunit C: frdC (ABFI50_11050); succinate dehydrogenase subunit D: frdD (ABFI50_11045).
(7) Succinate => Succinyl-CoA. ATP + Succinate + CoA <=> ADP + Orthophosphate + Succinyl-CoA (R00405, EC 6.2.1.5). Catalysed by succinyl-CoA synthetase alpha subunit: sucD (ABFI50_15560); succinyl-CoA synthetase beta subunit: sucC (ABFI50_15555).
(8) Succinyl-CoA => 2-Oxoglutarate. Reaction R01197.
(9) 2-Oxoglutarate => Isocitrate. Isocitrate + NADP+ <=> 2-Oxoglutarate + CO2 + NADPH + H+ (R00267, EC 1.1.1.42). Catalysed by isocitrate dehydrogenase: icd (ABFI50_17775).
(10) Isocitrate => cis-Aconitate. Isocitrate <=> cis-Aconitate + H2O (R01900, EC 4.2.1.3). Catalysed by aconitate hydratase 2 / 2-methylisocitrate dehydratase: acnB (ABFI50_12910).
(11) cis-Aconitate => Citrate. Citrate <=> cis-Aconitate + H2O (R01325, EC 4.2.1.3). Catalysed by aconitate hydratase 2 / 2-methylisocitrate dehydratase: acnB.
(12) Citrate => (3S)-Citryl-CoA. Reaction R01322.
(13) (3S)-Citryl-CoA => Oxaloacetate + Acetyl-CoA. Reaction R00354.

## Further reactions
* Acetyl-CoA => Malonyl-CoA. ATP + Acetyl-CoA + HCO3- <=> ADP + Orthophosphate + Malonyl-CoA (R00742, EC 6.4.1.2). Catalysed by acetyl-CoA carboxylase, biotin carboxylase subunit: accC (ABFI50_06885); acetyl-CoA carboxylase carboxyl transferase subunit beta: accD (ABFI50_02615); acetyl-CoA carboxylase biotin carboxyl carrier protein: accB (ABFI50_06880).
* CO2 => Formate. CO2 + Hydrogen <=> Formate (R12754, EC 1.17.98.5). Catalysed by formate dehydrogenase (hydrogenase) / hydrogen-dependent carbon dioxide reductase: fdhF (ABFI50_10765), fdhF (ABFI50_18345).
* 10-Formyltetrahydrofolate => 5,10-Methenyltetrahydrofolate. 5,10-Methenyltetrahydrofolate + H2O <=> 10-Formyltetrahydrofolate + H+ (R01655, EC 3.5.4.9). Catalysed by methylenetetrahydrofolate dehydrogenase (NADP+) / methenyltetrahydrofolate cyclohydrolase: folD (ABFI50_14490).
* 5,10-Methenyltetrahydrofolate => 5,10-Methylenetetrahydrofolate. 5,10-Methylenetetrahydrofolate + NADP+ <=> 5,10-Methenyltetrahydrofolate + NADPH (R01220, EC 1.5.1.5). Catalysed by methylenetetrahydrofolate dehydrogenase (NADP+) / methenyltetrahydrofolate cyclohydrolase: folD.
* 5,10-Methylenetetrahydrofolate => 5-Methyltetrahydrofolate. 5-Methyltetrahydrofolate + NAD+ <=> 5,10-Methylenetetrahydrofolate + NADH + H+ (R07168, EC 1.5.1.54). Catalysed by methylenetetrahydrofolate reductase (NADH): metF (ABFI50_08560).
* Acetate => Acetyl-CoA. ATP + Acetate + CoA <=> AMP + Diphosphate + Acetyl-CoA (R00235, EC 6.2.1.1). Catalysed by acetyl-CoA synthetase: acs (ABFI50_10750).

## Modules complete in this genome
* Phosphate acetyltransferase-acetate kinase pathway, acetyl-CoA => acetate (M00579)
